De Novo Triacylglycerol Biosynthesis TG(20:0/20:0/20:3(5Z,8Z,11Z)) (SMP0018961, PW019836)

Organism: Homo sapiens
Category: Metabolic

Steps
1. NADH + Dihydroxyacetone phosphate + Hydrogen Ion => NAD + Glycerol 3-phosphate; catalyst: Glycerol-3-phosphate dehydrogenase [NAD(+)], cytoplasmic (GPD1)
2. Eicosanoyl-CoA + Glycerol 3-phosphate => Coenzyme A + LPA(20:0/0:0); catalyst: Glycerol-3-phosphate acyltransferase 1, mitochondrial (GPAM)
3. Eicosanoyl-CoA + LPA(20:0/0:0) => Coenzyme A + PA(20:0/20:0); catalyst: 1-acyl-sn-glycerol-3-phosphate acyltransferase alpha (AGPAT1)
4. Water + PA(20:0/20:0) => DG(20:0/20:0/0:0) + Phosphate; catalyst: Phosphatidate phosphatase LPIN1 (LPIN1)
5. Meadoyl-CoA + DG(20:0/20:0/0:0) => Coenzyme A + TG(20:0/20:0/20:3(5Z,8Z,11Z)); catalyst: Diacylglycerol O-acyltransferase 1 (DGAT1)

Linked pathways
Glycolysis via Dihydroxyacetone phosphate

Proteins
Glycerol-3-phosphate acyltransferase 1, mitochondrial (GPAM, Q9HCL2); Glycerol-3-phosphate dehydrogenase [NAD(+)], cytoplasmic (GPD1, P21695); 1-acyl-sn-glycerol-3-phosphate acyltransferase alpha (AGPAT1, Q99943); Diacylglycerol O-acyltransferase 1 (DGAT1, O75907); Phosphatidate phosphatase LPIN1 (LPIN1, Q14693)

Metabolites
Coenzyme A; DG(20:0/20:0/0:0); Dihydroxyacetone phosphate; Eicosanoyl-CoA; Glycerol 3-phosphate; Hydrogen Ion; LPA(20:0/0:0); Meadoyl-CoA; NAD; NADH; PA(20:0/20:0); Phosphate; TG(20:0/20:0/20:3(5Z,8Z,11Z)); Water

Summary
A triglyceride (TG, triacylglycerol, TAG, or triacylglyceride) is an ester derived from glycerol and three fatty acids. Triglycerides are the main constituents of body fat in humans and other animals, as well as vegetable fat. They are also present in the blood to enable the bidirectional transference of adipose fat and blood glucose from the liver, and are a major component of human skin oils. (Wikipedia) De novo biosynthesis of triglycerides is also known as the phosphatidic acid pathway, and it is mainly associated with the liver and adipose tissue. All membrane-localized enzymes are coloured dark green in the image. First, dihydroxyacetone phosphate (or glycerone phosphate) from glycolysis is used by the cytosolic enzyme glycerol-3-phosphate dehydrogenase [NAD(+)] to synthesize sn-glycerol 3-phosphate. Second, the mitochondrial outer membrane enzyme glycerol-3-phosphate acyltransferase esterifies an acyl-group to the sn-1 position of sn-glycerol 3-phosphate to form 1-acyl-sn-glycerol 3-phosphate (lysophosphatidic acid or LPA). The next three steps are localized to the endoplasmic reticulum membrane. The enzyme 1-acyl-sn-glycerol-3-phosphate acyltransferase converts LPA into phosphatidic acid (1,2-diacyl-sn-glycerol 3-phosphate) by esterifying an acyl-group to the sn-2 position of the glycerol backbone. Next, magnesium-dependent phosphatidate phosphatase catalyzes the conversion of phosphatidic acid into diacylglycerol. Last, the enzyme diacylglycerol O-acyltransferase synthesizes triacylglycerol from diacylglycerol and a fatty acyl-CoA.

References
PMID 18238778, PMID 21873652, PMID 16214399, PMID 8944226, PMID 24549054, PMID 7772607, PMID 14702039, PMID 17974005